Reactions with no subsystem in Komagataella phaffii GS115 (part 87 of 128)
Subsystem of modelPP_Humantransferin (edkerk/pcSecYeastSpecies), a genome-scale metabolic model of Komagataella phaffii GS115. It holds 18083 reactions and 849 genes.

15283. r_PAS_chr1-3_0028_peptide_translation
   1150 H2O + 575 ATP + 575 GTP + 8 L-Tyrosyl-tRNA(Tyr) + 20 L-Alanyl-tRNA(Ala) + 8 L-Arginyl-tRNA(Arg) + 15 L-Asparaginyl-tRNA(Asn) + 4 L-Cysteinyl-tRNA(Cys) + 10 L-Glutaminyl-tRNA(Gln) + 17 Glycyl-tRNA(Gly) + 6 L-Histidyl-tRNA(His) + 19 L-Isoleucyl-tRNA(Ile) + 18 L-Leucyl-tRNA(Leu) + 25 L-Lysine-tRNA (Lys) + 5 L-Methionyl-tRNA (Met) + 11 L-Phenylalanyl-tRNA(Phe) + 20 L-Prolyl-tRNA(Pro) + 16 L-Seryl-tRNA(Ser) + 17 L-Threonyl-tRNA(Thr) + 6 L-Tryptophanyl-tRNA(Trp) + 20 L-Valyl-tRNA(Val) + 18 L-Aspartyl-tRNA(Asp) + 24 L-Glutamyl-tRNA(Glu) → 1150 H+ + 1150 Phosphate + 575 ADP + 575 GDP + 8 tRNA(Tyr) + 20 tRNA(Ala) + 8 tRNA(Arg) + 15 tRNA(Asn) + 4 tRNA(Cys) + 10 tRNA(Gln) + 17 tRNA(Gly) + 6 tRNA(His) + 19 tRNA(Ile) + 18 tRNA(Leu) + 25 tRNA(Lys) + 5 tRNA(Met) + 11 tRNA(Phe) + 20 tRNA(Pro) + 16 tRNA(Ser) + 17 tRNA(Thr) + 6 tRNA(Trp) + 20 tRNA(Val) + 18 tRNA(Asp) + 24 tRNA (Glu) + PAS_chr1-3_0028_peptide  (cytoplasm)

15284. r_PAS_chr1-3_0029_peptide_translation
   954 H2O + 477 ATP + 477 GTP + 5 L-Tyrosyl-tRNA(Tyr) + 17 L-Alanyl-tRNA(Ala) + 16 L-Arginyl-tRNA(Arg) + 11 L-Asparaginyl-tRNA(Asn) + 3 L-Cysteinyl-tRNA(Cys) + 11 L-Glutaminyl-tRNA(Gln) + 22 Glycyl-tRNA(Gly) + 5 L-Histidyl-tRNA(His) + 16 L-Isoleucyl-tRNA(Ile) + 18 L-Leucyl-tRNA(Leu) + 12 L-Lysine-tRNA (Lys) + 5 L-Methionyl-tRNA (Met) + 7 L-Phenylalanyl-tRNA(Phe) + 6 L-Prolyl-tRNA(Pro) + 15 L-Seryl-tRNA(Ser) + 12 L-Threonyl-tRNA(Thr) + 3 L-Tryptophanyl-tRNA(Trp) + 20 L-Valyl-tRNA(Val) + 17 L-Aspartyl-tRNA(Asp) + 17 L-Glutamyl-tRNA(Glu) → 954 H+ + 954 Phosphate + 477 ADP + 477 GDP + 5 tRNA(Tyr) + 17 tRNA(Ala) + 16 tRNA(Arg) + 11 tRNA(Asn) + 3 tRNA(Cys) + 11 tRNA(Gln) + 22 tRNA(Gly) + 5 tRNA(His) + 16 tRNA(Ile) + 18 tRNA(Leu) + 12 tRNA(Lys) + 5 tRNA(Met) + 7 tRNA(Phe) + 6 tRNA(Pro) + 15 tRNA(Ser) + 12 tRNA(Thr) + 3 tRNA(Trp) + 20 tRNA(Val) + 17 tRNA(Asp) + 17 tRNA (Glu) + PAS_chr1-3_0029_peptide  (cytoplasm)

15285. r_PAS_chr1-3_0033_peptide_translation
   1378 H2O + 689 ATP + 689 GTP + 17 L-Tyrosyl-tRNA(Tyr) + 23 L-Alanyl-tRNA(Ala) + 11 L-Arginyl-tRNA(Arg) + 13 L-Asparaginyl-tRNA(Asn) + L-Cysteinyl-tRNA(Cys) + 6 L-Glutaminyl-tRNA(Gln) + 20 Glycyl-tRNA(Gly) + 13 L-Histidyl-tRNA(His) + 24 L-Isoleucyl-tRNA(Ile) + 26 L-Leucyl-tRNA(Leu) + 24 L-Lysine-tRNA (Lys) + 11 L-Methionyl-tRNA (Met) + 19 L-Phenylalanyl-tRNA(Phe) + 11 L-Prolyl-tRNA(Pro) + 25 L-Seryl-tRNA(Ser) + 18 L-Threonyl-tRNA(Thr) + 5 L-Tryptophanyl-tRNA(Trp) + 25 L-Valyl-tRNA(Val) + 28 L-Aspartyl-tRNA(Asp) + 24 L-Glutamyl-tRNA(Glu) → 1378 H+ + 1378 Phosphate + 689 ADP + 689 GDP + 17 tRNA(Tyr) + 23 tRNA(Ala) + 11 tRNA(Arg) + 13 tRNA(Asn) + tRNA(Cys) + 6 tRNA(Gln) + 20 tRNA(Gly) + 13 tRNA(His) + 24 tRNA(Ile) + 26 tRNA(Leu) + 24 tRNA(Lys) + 11 tRNA(Met) + 19 tRNA(Phe) + 11 tRNA(Pro) + 25 tRNA(Ser) + 18 tRNA(Thr) + 5 tRNA(Trp) + 25 tRNA(Val) + 28 tRNA(Asp) + 24 tRNA (Glu) + PAS_chr1-3_0033_peptide  (cytoplasm)

15286. r_PAS_chr1-3_0052_peptide_translation
   1590 H2O + 795 ATP + 795 GTP + 11 L-Tyrosyl-tRNA(Tyr) + 27 L-Alanyl-tRNA(Ala) + 24 L-Arginyl-tRNA(Arg) + 21 L-Asparaginyl-tRNA(Asn) + 12 L-Cysteinyl-tRNA(Cys) + 11 L-Glutaminyl-tRNA(Gln) + 21 Glycyl-tRNA(Gly) + 10 L-Histidyl-tRNA(His) + 24 L-Isoleucyl-tRNA(Ile) + 35 L-Leucyl-tRNA(Leu) + 31 L-Lysine-tRNA (Lys) + 17 L-Methionyl-tRNA (Met) + 11 L-Phenylalanyl-tRNA(Phe) + 16 L-Prolyl-tRNA(Pro) + 27 L-Seryl-tRNA(Ser) + 32 L-Threonyl-tRNA(Thr) + 2 L-Tryptophanyl-tRNA(Trp) + 22 L-Valyl-tRNA(Val) + 14 L-Aspartyl-tRNA(Asp) + 29 L-Glutamyl-tRNA(Glu) → 1590 H+ + 1590 Phosphate + 795 ADP + 795 GDP + 11 tRNA(Tyr) + 27 tRNA(Ala) + 24 tRNA(Arg) + 21 tRNA(Asn) + 12 tRNA(Cys) + 11 tRNA(Gln) + 21 tRNA(Gly) + 10 tRNA(His) + 24 tRNA(Ile) + 35 tRNA(Leu) + 31 tRNA(Lys) + 17 tRNA(Met) + 11 tRNA(Phe) + 16 tRNA(Pro) + 27 tRNA(Ser) + 32 tRNA(Thr) + 2 tRNA(Trp) + 22 tRNA(Val) + 14 tRNA(Asp) + 29 tRNA (Glu) + PAS_chr1-3_0052_peptide  (cytoplasm)

15287. r_PAS_chr1-3_0054_peptide_translation
   3338 H2O + 1669 ATP + 1669 GTP + 32 L-Tyrosyl-tRNA(Tyr) + 53 L-Alanyl-tRNA(Ala) + 40 L-Arginyl-tRNA(Arg) + 41 L-Asparaginyl-tRNA(Asn) + 9 L-Cysteinyl-tRNA(Cys) + 30 L-Glutaminyl-tRNA(Gln) + 47 Glycyl-tRNA(Gly) + 19 L-Histidyl-tRNA(His) + 50 L-Isoleucyl-tRNA(Ile) + 82 L-Leucyl-tRNA(Leu) + 63 L-Lysine-tRNA (Lys) + 20 L-Methionyl-tRNA (Met) + 34 L-Phenylalanyl-tRNA(Phe) + 42 L-Prolyl-tRNA(Pro) + 49 L-Seryl-tRNA(Ser) + 42 L-Threonyl-tRNA(Thr) + 19 L-Tryptophanyl-tRNA(Trp) + 55 L-Valyl-tRNA(Val) + 52 L-Aspartyl-tRNA(Asp) + 55 L-Glutamyl-tRNA(Glu) → 3338 H+ + 3338 Phosphate + 1669 ADP + 1669 GDP + 32 tRNA(Tyr) + 53 tRNA(Ala) + 40 tRNA(Arg) + 41 tRNA(Asn) + 9 tRNA(Cys) + 30 tRNA(Gln) + 47 tRNA(Gly) + 19 tRNA(His) + 50 tRNA(Ile) + 82 tRNA(Leu) + 63 tRNA(Lys) + 20 tRNA(Met) + 34 tRNA(Phe) + 42 tRNA(Pro) + 49 tRNA(Ser) + 42 tRNA(Thr) + 19 tRNA(Trp) + 55 tRNA(Val) + 52 tRNA(Asp) + 55 tRNA (Glu) + PAS_chr1-3_0054_peptide  (cytoplasm)

15288. r_PAS_chr1-3_0066_peptide_translation
   3422 H2O + 1711 ATP + 1711 GTP + 34 L-Tyrosyl-tRNA(Tyr) + 39 L-Alanyl-tRNA(Ala) + 36 L-Arginyl-tRNA(Arg) + 48 L-Asparaginyl-tRNA(Asn) + 7 L-Cysteinyl-tRNA(Cys) + 37 L-Glutaminyl-tRNA(Gln) + 50 Glycyl-tRNA(Gly) + 21 L-Histidyl-tRNA(His) + 63 L-Isoleucyl-tRNA(Ile) + 96 L-Leucyl-tRNA(Leu) + 36 L-Lysine-tRNA (Lys) + 23 L-Methionyl-tRNA (Met) + 58 L-Phenylalanyl-tRNA(Phe) + 21 L-Prolyl-tRNA(Pro) + 70 L-Seryl-tRNA(Ser) + 49 L-Threonyl-tRNA(Thr) + 13 L-Tryptophanyl-tRNA(Trp) + 59 L-Valyl-tRNA(Val) + 48 L-Aspartyl-tRNA(Asp) + 47 L-Glutamyl-tRNA(Glu) → 3422 H+ + 3422 Phosphate + 1711 ADP + 1711 GDP + 34 tRNA(Tyr) + 39 tRNA(Ala) + 36 tRNA(Arg) + 48 tRNA(Asn) + 7 tRNA(Cys) + 37 tRNA(Gln) + 50 tRNA(Gly) + 21 tRNA(His) + 63 tRNA(Ile) + 96 tRNA(Leu) + 36 tRNA(Lys) + 23 tRNA(Met) + 58 tRNA(Phe) + 21 tRNA(Pro) + 70 tRNA(Ser) + 49 tRNA(Thr) + 13 tRNA(Trp) + 59 tRNA(Val) + 48 tRNA(Asp) + 47 tRNA (Glu) + PAS_chr1-3_0066_peptide  (cytoplasm)

15289. r_PAS_chr1-3_0070_peptide_translation
   1166 H2O + 583 ATP + 583 GTP + 14 L-Tyrosyl-tRNA(Tyr) + 13 L-Alanyl-tRNA(Ala) + 8 L-Arginyl-tRNA(Arg) + 22 L-Asparaginyl-tRNA(Asn) + L-Cysteinyl-tRNA(Cys) + 9 L-Glutaminyl-tRNA(Gln) + 18 Glycyl-tRNA(Gly) + 7 L-Histidyl-tRNA(His) + 18 L-Isoleucyl-tRNA(Ile) + 22 L-Leucyl-tRNA(Leu) + 26 L-Lysine-tRNA (Lys) + 5 L-Methionyl-tRNA (Met) + 15 L-Phenylalanyl-tRNA(Phe) + 14 L-Prolyl-tRNA(Pro) + 16 L-Seryl-tRNA(Ser) + 16 L-Threonyl-tRNA(Thr) + 5 L-Tryptophanyl-tRNA(Trp) + 20 L-Valyl-tRNA(Val) + 18 L-Aspartyl-tRNA(Asp) + 24 L-Glutamyl-tRNA(Glu) → 1166 H+ + 1166 Phosphate + 583 ADP + 583 GDP + 14 tRNA(Tyr) + 13 tRNA(Ala) + 8 tRNA(Arg) + 22 tRNA(Asn) + tRNA(Cys) + 9 tRNA(Gln) + 18 tRNA(Gly) + 7 tRNA(His) + 18 tRNA(Ile) + 22 tRNA(Leu) + 26 tRNA(Lys) + 5 tRNA(Met) + 15 tRNA(Phe) + 14 tRNA(Pro) + 16 tRNA(Ser) + 16 tRNA(Thr) + 5 tRNA(Trp) + 20 tRNA(Val) + 18 tRNA(Asp) + 24 tRNA (Glu) + PAS_chr1-3_0070_peptide  (cytoplasm)

15290. r_PAS_chr1-3_0078_peptide_translation
   2174 H2O + 1087 ATP + 1087 GTP + 11 L-Tyrosyl-tRNA(Tyr) + 38 L-Alanyl-tRNA(Ala) + 29 L-Arginyl-tRNA(Arg) + 18 L-Asparaginyl-tRNA(Asn) + 9 L-Cysteinyl-tRNA(Cys) + 30 L-Glutaminyl-tRNA(Gln) + 38 Glycyl-tRNA(Gly) + 8 L-Histidyl-tRNA(His) + 30 L-Isoleucyl-tRNA(Ile) + 70 L-Leucyl-tRNA(Leu) + 29 L-Lysine-tRNA (Lys) + 5 L-Methionyl-tRNA (Met) + 15 L-Phenylalanyl-tRNA(Phe) + 23 L-Prolyl-tRNA(Pro) + 39 L-Seryl-tRNA(Ser) + 28 L-Threonyl-tRNA(Thr) + 4 L-Tryptophanyl-tRNA(Trp) + 50 L-Valyl-tRNA(Val) + 33 L-Aspartyl-tRNA(Asp) + 36 L-Glutamyl-tRNA(Glu) → 2174 H+ + 2174 Phosphate + 1087 ADP + 1087 GDP + 11 tRNA(Tyr) + 38 tRNA(Ala) + 29 tRNA(Arg) + 18 tRNA(Asn) + 9 tRNA(Cys) + 30 tRNA(Gln) + 38 tRNA(Gly) + 8 tRNA(His) + 30 tRNA(Ile) + 70 tRNA(Leu) + 29 tRNA(Lys) + 5 tRNA(Met) + 15 tRNA(Phe) + 23 tRNA(Pro) + 39 tRNA(Ser) + 28 tRNA(Thr) + 4 tRNA(Trp) + 50 tRNA(Val) + 33 tRNA(Asp) + 36 tRNA (Glu) + PAS_chr1-3_0078_peptide  (cytoplasm)

15291. r_PAS_chr1-3_0081_peptide_translation
   2734 H2O + 1367 ATP + 1367 GTP + 23 L-Tyrosyl-tRNA(Tyr) + 53 L-Alanyl-tRNA(Ala) + 35 L-Arginyl-tRNA(Arg) + 23 L-Asparaginyl-tRNA(Asn) + 8 L-Cysteinyl-tRNA(Cys) + 21 L-Glutaminyl-tRNA(Gln) + 37 Glycyl-tRNA(Gly) + 11 L-Histidyl-tRNA(His) + 50 L-Isoleucyl-tRNA(Ile) + 73 L-Leucyl-tRNA(Leu) + 51 L-Lysine-tRNA (Lys) + 14 L-Methionyl-tRNA (Met) + 32 L-Phenylalanyl-tRNA(Phe) + 33 L-Prolyl-tRNA(Pro) + 52 L-Seryl-tRNA(Ser) + 45 L-Threonyl-tRNA(Thr) + 4 L-Tryptophanyl-tRNA(Trp) + 47 L-Valyl-tRNA(Val) + 23 L-Aspartyl-tRNA(Asp) + 48 L-Glutamyl-tRNA(Glu) → 2734 H+ + 2734 Phosphate + 1367 ADP + 1367 GDP + 23 tRNA(Tyr) + 53 tRNA(Ala) + 35 tRNA(Arg) + 23 tRNA(Asn) + 8 tRNA(Cys) + 21 tRNA(Gln) + 37 tRNA(Gly) + 11 tRNA(His) + 50 tRNA(Ile) + 73 tRNA(Leu) + 51 tRNA(Lys) + 14 tRNA(Met) + 32 tRNA(Phe) + 33 tRNA(Pro) + 52 tRNA(Ser) + 45 tRNA(Thr) + 4 tRNA(Trp) + 47 tRNA(Val) + 23 tRNA(Asp) + 48 tRNA (Glu) + PAS_chr1-3_0081_peptide  (cytoplasm)

15292. r_PAS_chr1-3_0083_peptide_translation
   8830 H2O + 4415 ATP + 4415 GTP + 94 L-Tyrosyl-tRNA(Tyr) + 100 L-Alanyl-tRNA(Ala) + 106 L-Arginyl-tRNA(Arg) + 131 L-Asparaginyl-tRNA(Asn) + 38 L-Cysteinyl-tRNA(Cys) + 86 L-Glutaminyl-tRNA(Gln) + 98 Glycyl-tRNA(Gly) + 44 L-Histidyl-tRNA(His) + 137 L-Isoleucyl-tRNA(Ile) + 233 L-Leucyl-tRNA(Leu) + 176 L-Lysine-tRNA (Lys) + 43 L-Methionyl-tRNA (Met) + 109 L-Phenylalanyl-tRNA(Phe) + 82 L-Prolyl-tRNA(Pro) + 162 L-Seryl-tRNA(Ser) + 117 L-Threonyl-tRNA(Thr) + 28 L-Tryptophanyl-tRNA(Trp) + 122 L-Valyl-tRNA(Val) + 131 L-Aspartyl-tRNA(Asp) + 170 L-Glutamyl-tRNA(Glu) → 8830 H+ + 8830 Phosphate + 4415 ADP + 4415 GDP + 94 tRNA(Tyr) + 100 tRNA(Ala) + 106 tRNA(Arg) + 131 tRNA(Asn) + 38 tRNA(Cys) + 86 tRNA(Gln) + 98 tRNA(Gly) + 44 tRNA(His) + 137 tRNA(Ile) + 233 tRNA(Leu) + 176 tRNA(Lys) + 43 tRNA(Met) + 109 tRNA(Phe) + 82 tRNA(Pro) + 162 tRNA(Ser) + 117 tRNA(Thr) + 28 tRNA(Trp) + 122 tRNA(Val) + 131 tRNA(Asp) + 170 tRNA (Glu) + PAS_chr1-3_0083_peptide  (cytoplasm)

15293. r_PAS_chr1-3_0094_peptide_translation
   1770 H2O + 885 ATP + 885 GTP + 7 L-Tyrosyl-tRNA(Tyr) + 49 L-Alanyl-tRNA(Ala) + 23 L-Arginyl-tRNA(Arg) + 13 L-Asparaginyl-tRNA(Asn) + 11 L-Glutaminyl-tRNA(Gln) + 27 Glycyl-tRNA(Gly) + 2 L-Histidyl-tRNA(His) + 25 L-Isoleucyl-tRNA(Ile) + 33 L-Leucyl-tRNA(Leu) + 38 L-Lysine-tRNA (Lys) + 19 L-Methionyl-tRNA (Met) + 15 L-Phenylalanyl-tRNA(Phe) + 29 L-Prolyl-tRNA(Pro) + 26 L-Seryl-tRNA(Ser) + 32 L-Threonyl-tRNA(Thr) + L-Tryptophanyl-tRNA(Trp) + 32 L-Valyl-tRNA(Val) + 20 L-Aspartyl-tRNA(Asp) + 40 L-Glutamyl-tRNA(Glu) → 1770 H+ + 1770 Phosphate + 885 ADP + 885 GDP + 7 tRNA(Tyr) + 49 tRNA(Ala) + 23 tRNA(Arg) + 13 tRNA(Asn) + 11 tRNA(Gln) + 27 tRNA(Gly) + 2 tRNA(His) + 25 tRNA(Ile) + 33 tRNA(Leu) + 38 tRNA(Lys) + 19 tRNA(Met) + 15 tRNA(Phe) + 29 tRNA(Pro) + 26 tRNA(Ser) + 32 tRNA(Thr) + tRNA(Trp) + 32 tRNA(Val) + 20 tRNA(Asp) + 40 tRNA (Glu) + PAS_chr1-3_0094_peptide  (cytoplasm)

15294. r_PAS_chr1-3_0100_peptide_translation
   7354 H2O + 3677 ATP + 3677 GTP + 70 L-Tyrosyl-tRNA(Tyr) + 105 L-Alanyl-tRNA(Ala) + 80 L-Arginyl-tRNA(Arg) + 95 L-Asparaginyl-tRNA(Asn) + 33 L-Cysteinyl-tRNA(Cys) + 68 L-Glutaminyl-tRNA(Gln) + 74 Glycyl-tRNA(Gly) + 41 L-Histidyl-tRNA(His) + 123 L-Isoleucyl-tRNA(Ile) + 222 L-Leucyl-tRNA(Leu) + 110 L-Lysine-tRNA (Lys) + 30 L-Methionyl-tRNA (Met) + 116 L-Phenylalanyl-tRNA(Phe) + 74 L-Prolyl-tRNA(Pro) + 170 L-Seryl-tRNA(Ser) + 102 L-Threonyl-tRNA(Thr) + 16 L-Tryptophanyl-tRNA(Trp) + 106 L-Valyl-tRNA(Val) + 95 L-Aspartyl-tRNA(Asp) + 108 L-Glutamyl-tRNA(Glu) → 7354 H+ + 7354 Phosphate + 3677 ADP + 3677 GDP + 70 tRNA(Tyr) + 105 tRNA(Ala) + 80 tRNA(Arg) + 95 tRNA(Asn) + 33 tRNA(Cys) + 68 tRNA(Gln) + 74 tRNA(Gly) + 41 tRNA(His) + 123 tRNA(Ile) + 222 tRNA(Leu) + 110 tRNA(Lys) + 30 tRNA(Met) + 116 tRNA(Phe) + 74 tRNA(Pro) + 170 tRNA(Ser) + 102 tRNA(Thr) + 16 tRNA(Trp) + 106 tRNA(Val) + 95 tRNA(Asp) + 108 tRNA (Glu) + PAS_chr1-3_0100_peptide  (cytoplasm)

15295. r_PAS_chr1-3_0104_peptide_translation
   3126 H2O + 1563 ATP + 1563 GTP + 25 L-Tyrosyl-tRNA(Tyr) + 73 L-Alanyl-tRNA(Ala) + 31 L-Arginyl-tRNA(Arg) + 43 L-Asparaginyl-tRNA(Asn) + 9 L-Cysteinyl-tRNA(Cys) + 23 L-Glutaminyl-tRNA(Gln) + 74 Glycyl-tRNA(Gly) + 16 L-Histidyl-tRNA(His) + 49 L-Isoleucyl-tRNA(Ile) + 64 L-Leucyl-tRNA(Leu) + 46 L-Lysine-tRNA (Lys) + 17 L-Methionyl-tRNA (Met) + 25 L-Phenylalanyl-tRNA(Phe) + 42 L-Prolyl-tRNA(Pro) + 43 L-Seryl-tRNA(Ser) + 51 L-Threonyl-tRNA(Thr) + 10 L-Tryptophanyl-tRNA(Trp) + 49 L-Valyl-tRNA(Val) + 49 L-Aspartyl-tRNA(Asp) + 42 L-Glutamyl-tRNA(Glu) → 3126 H+ + 3126 Phosphate + 1563 ADP + 1563 GDP + 25 tRNA(Tyr) + 73 tRNA(Ala) + 31 tRNA(Arg) + 43 tRNA(Asn) + 9 tRNA(Cys) + 23 tRNA(Gln) + 74 tRNA(Gly) + 16 tRNA(His) + 49 tRNA(Ile) + 64 tRNA(Leu) + 46 tRNA(Lys) + 17 tRNA(Met) + 25 tRNA(Phe) + 42 tRNA(Pro) + 43 tRNA(Ser) + 51 tRNA(Thr) + 10 tRNA(Trp) + 49 tRNA(Val) + 49 tRNA(Asp) + 42 tRNA (Glu) + PAS_chr1-3_0104_peptide  (cytoplasm)

15296. r_PAS_chr1-3_0117_peptide_translation
   322 H2O + 161 ATP + 161 GTP + 8 L-Tyrosyl-tRNA(Tyr) + 8 L-Alanyl-tRNA(Ala) + 6 L-Arginyl-tRNA(Arg) + 2 L-Asparaginyl-tRNA(Asn) + L-Glutaminyl-tRNA(Gln) + 4 Glycyl-tRNA(Gly) + 4 L-Histidyl-tRNA(His) + 3 L-Isoleucyl-tRNA(Ile) + 7 L-Leucyl-tRNA(Leu) + 3 L-Lysine-tRNA (Lys) + 4 L-Methionyl-tRNA (Met) + 3 L-Phenylalanyl-tRNA(Phe) + 9 L-Prolyl-tRNA(Pro) + 2 L-Seryl-tRNA(Ser) + 4 L-Threonyl-tRNA(Thr) + L-Tryptophanyl-tRNA(Trp) + 4 L-Valyl-tRNA(Val) + 6 L-Aspartyl-tRNA(Asp) + L-Glutamyl-tRNA(Glu) → 322 H+ + 322 Phosphate + 161 ADP + 161 GDP + 8 tRNA(Tyr) + 8 tRNA(Ala) + 6 tRNA(Arg) + 2 tRNA(Asn) + tRNA(Gln) + 4 tRNA(Gly) + 4 tRNA(His) + 3 tRNA(Ile) + 7 tRNA(Leu) + 3 tRNA(Lys) + 4 tRNA(Met) + 3 tRNA(Phe) + 9 tRNA(Pro) + 2 tRNA(Ser) + 4 tRNA(Thr) + tRNA(Trp) + 4 tRNA(Val) + 6 tRNA(Asp) + tRNA (Glu) + PAS_chr1-3_0117_peptide  (cytoplasm)

15297. r_PAS_chr1-3_0122_peptide_translation
   2018 H2O + 1009 ATP + 1009 GTP + 12 L-Tyrosyl-tRNA(Tyr) + 24 L-Alanyl-tRNA(Ala) + 24 L-Arginyl-tRNA(Arg) + 28 L-Asparaginyl-tRNA(Asn) + 3 L-Cysteinyl-tRNA(Cys) + 20 L-Glutaminyl-tRNA(Gln) + 32 Glycyl-tRNA(Gly) + 16 L-Histidyl-tRNA(His) + 32 L-Isoleucyl-tRNA(Ile) + 53 L-Leucyl-tRNA(Leu) + 35 L-Lysine-tRNA (Lys) + 9 L-Methionyl-tRNA (Met) + 22 L-Phenylalanyl-tRNA(Phe) + 17 L-Prolyl-tRNA(Pro) + 36 L-Seryl-tRNA(Ser) + 32 L-Threonyl-tRNA(Thr) + 3 L-Tryptophanyl-tRNA(Trp) + 43 L-Valyl-tRNA(Val) + 33 L-Aspartyl-tRNA(Asp) + 30 L-Glutamyl-tRNA(Glu) → 2018 H+ + 2018 Phosphate + 1009 ADP + 1009 GDP + 12 tRNA(Tyr) + 24 tRNA(Ala) + 24 tRNA(Arg) + 28 tRNA(Asn) + 3 tRNA(Cys) + 20 tRNA(Gln) + 32 tRNA(Gly) + 16 tRNA(His) + 32 tRNA(Ile) + 53 tRNA(Leu) + 35 tRNA(Lys) + 9 tRNA(Met) + 22 tRNA(Phe) + 17 tRNA(Pro) + 36 tRNA(Ser) + 32 tRNA(Thr) + 3 tRNA(Trp) + 43 tRNA(Val) + 33 tRNA(Asp) + 30 tRNA (Glu) + PAS_chr1-3_0122_peptide  (cytoplasm)

15298. r_PAS_chr1-3_0130_peptide_translation
   1150 H2O + 575 ATP + 575 GTP + 14 L-Tyrosyl-tRNA(Tyr) + 13 L-Alanyl-tRNA(Ala) + 13 L-Arginyl-tRNA(Arg) + 14 L-Asparaginyl-tRNA(Asn) + 5 L-Cysteinyl-tRNA(Cys) + 7 L-Glutaminyl-tRNA(Gln) + 11 Glycyl-tRNA(Gly) + 10 L-Histidyl-tRNA(His) + 19 L-Isoleucyl-tRNA(Ile) + 38 L-Leucyl-tRNA(Leu) + 23 L-Lysine-tRNA (Lys) + 8 L-Methionyl-tRNA (Met) + 11 L-Phenylalanyl-tRNA(Phe) + 11 L-Prolyl-tRNA(Pro) + 18 L-Seryl-tRNA(Ser) + 8 L-Threonyl-tRNA(Thr) + 2 L-Tryptophanyl-tRNA(Trp) + 17 L-Valyl-tRNA(Val) + 26 L-Aspartyl-tRNA(Asp) + 19 L-Glutamyl-tRNA(Glu) → 1150 H+ + 1150 Phosphate + 575 ADP + 575 GDP + 14 tRNA(Tyr) + 13 tRNA(Ala) + 13 tRNA(Arg) + 14 tRNA(Asn) + 5 tRNA(Cys) + 7 tRNA(Gln) + 11 tRNA(Gly) + 10 tRNA(His) + 19 tRNA(Ile) + 38 tRNA(Leu) + 23 tRNA(Lys) + 8 tRNA(Met) + 11 tRNA(Phe) + 11 tRNA(Pro) + 18 tRNA(Ser) + 8 tRNA(Thr) + 2 tRNA(Trp) + 17 tRNA(Val) + 26 tRNA(Asp) + 19 tRNA (Glu) + PAS_chr1-3_0130_peptide  (cytoplasm)

15299. r_PAS_chr1-3_0138_peptide_translation
   1610 H2O + 805 ATP + 805 GTP + 23 L-Tyrosyl-tRNA(Tyr) + 14 L-Alanyl-tRNA(Ala) + 20 L-Arginyl-tRNA(Arg) + 19 L-Asparaginyl-tRNA(Asn) + 7 L-Cysteinyl-tRNA(Cys) + 16 L-Glutaminyl-tRNA(Gln) + 22 Glycyl-tRNA(Gly) + 8 L-Histidyl-tRNA(His) + 21 L-Isoleucyl-tRNA(Ile) + 32 L-Leucyl-tRNA(Leu) + 25 L-Lysine-tRNA (Lys) + 15 L-Methionyl-tRNA (Met) + 28 L-Phenylalanyl-tRNA(Phe) + 13 L-Prolyl-tRNA(Pro) + 36 L-Seryl-tRNA(Ser) + 17 L-Threonyl-tRNA(Thr) + 6 L-Tryptophanyl-tRNA(Trp) + 20 L-Valyl-tRNA(Val) + 32 L-Aspartyl-tRNA(Asp) + 28 L-Glutamyl-tRNA(Glu) → 1610 H+ + 1610 Phosphate + 805 ADP + 805 GDP + 23 tRNA(Tyr) + 14 tRNA(Ala) + 20 tRNA(Arg) + 19 tRNA(Asn) + 7 tRNA(Cys) + 16 tRNA(Gln) + 22 tRNA(Gly) + 8 tRNA(His) + 21 tRNA(Ile) + 32 tRNA(Leu) + 25 tRNA(Lys) + 15 tRNA(Met) + 28 tRNA(Phe) + 13 tRNA(Pro) + 36 tRNA(Ser) + 17 tRNA(Thr) + 6 tRNA(Trp) + 20 tRNA(Val) + 32 tRNA(Asp) + 28 tRNA (Glu) + PAS_chr1-3_0138_peptide  (cytoplasm)

15300. r_PAS_chr1-3_0153_peptide_translation
   2038 H2O + 1019 ATP + 1019 GTP + 22 L-Tyrosyl-tRNA(Tyr) + 26 L-Alanyl-tRNA(Ala) + 20 L-Arginyl-tRNA(Arg) + 22 L-Asparaginyl-tRNA(Asn) + 10 L-Cysteinyl-tRNA(Cys) + 9 L-Glutaminyl-tRNA(Gln) + 47 Glycyl-tRNA(Gly) + 6 L-Histidyl-tRNA(His) + 49 L-Isoleucyl-tRNA(Ile) + 63 L-Leucyl-tRNA(Leu) + 15 L-Lysine-tRNA (Lys) + 14 L-Methionyl-tRNA (Met) + 37 L-Phenylalanyl-tRNA(Phe) + 18 L-Prolyl-tRNA(Pro) + 45 L-Seryl-tRNA(Ser) + 31 L-Threonyl-tRNA(Thr) + 10 L-Tryptophanyl-tRNA(Trp) + 32 L-Valyl-tRNA(Val) + 12 L-Aspartyl-tRNA(Asp) + 21 L-Glutamyl-tRNA(Glu) → 2038 H+ + 2038 Phosphate + 1019 ADP + 1019 GDP + 22 tRNA(Tyr) + 26 tRNA(Ala) + 20 tRNA(Arg) + 22 tRNA(Asn) + 10 tRNA(Cys) + 9 tRNA(Gln) + 47 tRNA(Gly) + 6 tRNA(His) + 49 tRNA(Ile) + 63 tRNA(Leu) + 15 tRNA(Lys) + 14 tRNA(Met) + 37 tRNA(Phe) + 18 tRNA(Pro) + 45 tRNA(Ser) + 31 tRNA(Thr) + 10 tRNA(Trp) + 32 tRNA(Val) + 12 tRNA(Asp) + 21 tRNA (Glu) + PAS_chr1-3_0153_peptide  (cytoplasm)

15301. r_PAS_chr1-3_0156_peptide_translation
   1158 H2O + 579 ATP + 579 GTP + 10 L-Tyrosyl-tRNA(Tyr) + 19 L-Alanyl-tRNA(Ala) + 6 L-Arginyl-tRNA(Arg) + 8 L-Asparaginyl-tRNA(Asn) + 2 L-Cysteinyl-tRNA(Cys) + 9 L-Glutaminyl-tRNA(Gln) + 15 Glycyl-tRNA(Gly) + 2 L-Histidyl-tRNA(His) + 14 L-Isoleucyl-tRNA(Ile) + 34 L-Leucyl-tRNA(Leu) + 26 L-Lysine-tRNA (Lys) + 6 L-Methionyl-tRNA (Met) + 15 L-Phenylalanyl-tRNA(Phe) + 13 L-Prolyl-tRNA(Pro) + 23 L-Seryl-tRNA(Ser) + 28 L-Threonyl-tRNA(Thr) + 2 L-Tryptophanyl-tRNA(Trp) + 23 L-Valyl-tRNA(Val) + 17 L-Aspartyl-tRNA(Asp) + 17 L-Glutamyl-tRNA(Glu) → 1158 H+ + 1158 Phosphate + 579 ADP + 579 GDP + 10 tRNA(Tyr) + 19 tRNA(Ala) + 6 tRNA(Arg) + 8 tRNA(Asn) + 2 tRNA(Cys) + 9 tRNA(Gln) + 15 tRNA(Gly) + 2 tRNA(His) + 14 tRNA(Ile) + 34 tRNA(Leu) + 26 tRNA(Lys) + 6 tRNA(Met) + 15 tRNA(Phe) + 13 tRNA(Pro) + 23 tRNA(Ser) + 28 tRNA(Thr) + 2 tRNA(Trp) + 23 tRNA(Val) + 17 tRNA(Asp) + 17 tRNA (Glu) + PAS_chr1-3_0156_peptide  (cytoplasm)

15302. r_PAS_chr1-3_0185_peptide_translation
   1826 H2O + 913 ATP + 913 GTP + 17 L-Tyrosyl-tRNA(Tyr) + 27 L-Alanyl-tRNA(Ala) + 27 L-Arginyl-tRNA(Arg) + 18 L-Asparaginyl-tRNA(Asn) + 3 L-Cysteinyl-tRNA(Cys) + 25 L-Glutaminyl-tRNA(Gln) + 26 Glycyl-tRNA(Gly) + 20 L-Histidyl-tRNA(His) + 34 L-Isoleucyl-tRNA(Ile) + 41 L-Leucyl-tRNA(Leu) + 43 L-Lysine-tRNA (Lys) + 11 L-Methionyl-tRNA (Met) + 12 L-Phenylalanyl-tRNA(Phe) + 14 L-Prolyl-tRNA(Pro) + 25 L-Seryl-tRNA(Ser) + 23 L-Threonyl-tRNA(Thr) + 8 L-Tryptophanyl-tRNA(Trp) + 17 L-Valyl-tRNA(Val) + 23 L-Aspartyl-tRNA(Asp) + 42 L-Glutamyl-tRNA(Glu) → 1826 H+ + 1826 Phosphate + 913 ADP + 913 GDP + 17 tRNA(Tyr) + 27 tRNA(Ala) + 27 tRNA(Arg) + 18 tRNA(Asn) + 3 tRNA(Cys) + 25 tRNA(Gln) + 26 tRNA(Gly) + 20 tRNA(His) + 34 tRNA(Ile) + 41 tRNA(Leu) + 43 tRNA(Lys) + 11 tRNA(Met) + 12 tRNA(Phe) + 14 tRNA(Pro) + 25 tRNA(Ser) + 23 tRNA(Thr) + 8 tRNA(Trp) + 17 tRNA(Val) + 23 tRNA(Asp) + 42 tRNA (Glu) + PAS_chr1-3_0185_peptide  (cytoplasm)

15303. r_PAS_chr1-3_0187_peptide_translation
   1658 H2O + 829 ATP + 829 GTP + 8 L-Tyrosyl-tRNA(Tyr) + 34 L-Alanyl-tRNA(Ala) + 20 L-Arginyl-tRNA(Arg) + 15 L-Asparaginyl-tRNA(Asn) + 4 L-Cysteinyl-tRNA(Cys) + 6 L-Glutaminyl-tRNA(Gln) + 28 Glycyl-tRNA(Gly) + 10 L-Histidyl-tRNA(His) + 24 L-Isoleucyl-tRNA(Ile) + 50 L-Leucyl-tRNA(Leu) + 20 L-Lysine-tRNA (Lys) + 8 L-Methionyl-tRNA (Met) + 21 L-Phenylalanyl-tRNA(Phe) + 20 L-Prolyl-tRNA(Pro) + 38 L-Seryl-tRNA(Ser) + 31 L-Threonyl-tRNA(Thr) + 6 L-Tryptophanyl-tRNA(Trp) + 23 L-Valyl-tRNA(Val) + 17 L-Aspartyl-tRNA(Asp) + 31 L-Glutamyl-tRNA(Glu) → 1658 H+ + 1658 Phosphate + 829 ADP + 829 GDP + 8 tRNA(Tyr) + 34 tRNA(Ala) + 20 tRNA(Arg) + 15 tRNA(Asn) + 4 tRNA(Cys) + 6 tRNA(Gln) + 28 tRNA(Gly) + 10 tRNA(His) + 24 tRNA(Ile) + 50 tRNA(Leu) + 20 tRNA(Lys) + 8 tRNA(Met) + 21 tRNA(Phe) + 20 tRNA(Pro) + 38 tRNA(Ser) + 31 tRNA(Thr) + 6 tRNA(Trp) + 23 tRNA(Val) + 17 tRNA(Asp) + 31 tRNA (Glu) + PAS_chr1-3_0187_peptide  (cytoplasm)

15304. r_PAS_chr1-3_0190_peptide_translation
   574 H2O + 287 ATP + 287 GTP + 5 L-Tyrosyl-tRNA(Tyr) + 5 L-Alanyl-tRNA(Ala) + 7 L-Arginyl-tRNA(Arg) + 7 L-Asparaginyl-tRNA(Asn) + 3 L-Cysteinyl-tRNA(Cys) + 7 L-Glutaminyl-tRNA(Gln) + 5 Glycyl-tRNA(Gly) + 5 L-Histidyl-tRNA(His) + 8 L-Isoleucyl-tRNA(Ile) + 15 L-Leucyl-tRNA(Leu) + 12 L-Lysine-tRNA (Lys) + 3 L-Methionyl-tRNA (Met) + 9 L-Phenylalanyl-tRNA(Phe) + 6 L-Prolyl-tRNA(Pro) + 12 L-Seryl-tRNA(Ser) + 9 L-Threonyl-tRNA(Thr) + 2 L-Tryptophanyl-tRNA(Trp) + 8 L-Valyl-tRNA(Val) + 9 L-Aspartyl-tRNA(Asp) + 6 L-Glutamyl-tRNA(Glu) → 574 H+ + 574 Phosphate + 287 ADP + 287 GDP + 5 tRNA(Tyr) + 5 tRNA(Ala) + 7 tRNA(Arg) + 7 tRNA(Asn) + 3 tRNA(Cys) + 7 tRNA(Gln) + 5 tRNA(Gly) + 5 tRNA(His) + 8 tRNA(Ile) + 15 tRNA(Leu) + 12 tRNA(Lys) + 3 tRNA(Met) + 9 tRNA(Phe) + 6 tRNA(Pro) + 12 tRNA(Ser) + 9 tRNA(Thr) + 2 tRNA(Trp) + 8 tRNA(Val) + 9 tRNA(Asp) + 6 tRNA (Glu) + PAS_chr1-3_0190_peptide  (cytoplasm)

15305. r_PAS_chr1-3_0191_peptide_translation
   2058 H2O + 1029 ATP + 1029 GTP + 11 L-Tyrosyl-tRNA(Tyr) + 35 L-Alanyl-tRNA(Ala) + 17 L-Arginyl-tRNA(Arg) + 22 L-Asparaginyl-tRNA(Asn) + 4 L-Cysteinyl-tRNA(Cys) + 17 L-Glutaminyl-tRNA(Gln) + 38 Glycyl-tRNA(Gly) + 13 L-Histidyl-tRNA(His) + 39 L-Isoleucyl-tRNA(Ile) + 37 L-Leucyl-tRNA(Leu) + 36 L-Lysine-tRNA (Lys) + 11 L-Methionyl-tRNA (Met) + 27 L-Phenylalanyl-tRNA(Phe) + 24 L-Prolyl-tRNA(Pro) + 21 L-Seryl-tRNA(Ser) + 34 L-Threonyl-tRNA(Thr) + 6 L-Tryptophanyl-tRNA(Trp) + 52 L-Valyl-tRNA(Val) + 29 L-Aspartyl-tRNA(Asp) + 41 L-Glutamyl-tRNA(Glu) → 2058 H+ + 2058 Phosphate + 1029 ADP + 1029 GDP + 11 tRNA(Tyr) + 35 tRNA(Ala) + 17 tRNA(Arg) + 22 tRNA(Asn) + 4 tRNA(Cys) + 17 tRNA(Gln) + 38 tRNA(Gly) + 13 tRNA(His) + 39 tRNA(Ile) + 37 tRNA(Leu) + 36 tRNA(Lys) + 11 tRNA(Met) + 27 tRNA(Phe) + 24 tRNA(Pro) + 21 tRNA(Ser) + 34 tRNA(Thr) + 6 tRNA(Trp) + 52 tRNA(Val) + 29 tRNA(Asp) + 41 tRNA (Glu) + PAS_chr1-3_0191_peptide  (cytoplasm)

15306. r_PAS_chr1-3_0194_peptide_translation
   1706 H2O + 853 ATP + 853 GTP + 18 L-Tyrosyl-tRNA(Tyr) + 42 L-Alanyl-tRNA(Ala) + 21 L-Arginyl-tRNA(Arg) + 19 L-Asparaginyl-tRNA(Asn) + 7 L-Cysteinyl-tRNA(Cys) + 11 L-Glutaminyl-tRNA(Gln) + 27 Glycyl-tRNA(Gly) + 6 L-Histidyl-tRNA(His) + 21 L-Isoleucyl-tRNA(Ile) + 42 L-Leucyl-tRNA(Leu) + 23 L-Lysine-tRNA (Lys) + 14 L-Methionyl-tRNA (Met) + 26 L-Phenylalanyl-tRNA(Phe) + 23 L-Prolyl-tRNA(Pro) + 41 L-Seryl-tRNA(Ser) + 25 L-Threonyl-tRNA(Thr) + 11 L-Tryptophanyl-tRNA(Trp) + 29 L-Valyl-tRNA(Val) + 11 L-Aspartyl-tRNA(Asp) + 9 L-Glutamyl-tRNA(Glu) → 1706 H+ + 1706 Phosphate + 853 ADP + 853 GDP + 18 tRNA(Tyr) + 42 tRNA(Ala) + 21 tRNA(Arg) + 19 tRNA(Asn) + 7 tRNA(Cys) + 11 tRNA(Gln) + 27 tRNA(Gly) + 6 tRNA(His) + 21 tRNA(Ile) + 42 tRNA(Leu) + 23 tRNA(Lys) + 14 tRNA(Met) + 26 tRNA(Phe) + 23 tRNA(Pro) + 41 tRNA(Ser) + 25 tRNA(Thr) + 11 tRNA(Trp) + 29 tRNA(Val) + 11 tRNA(Asp) + 9 tRNA (Glu) + PAS_chr1-3_0194_peptide  (cytoplasm)

15307. r_PAS_chr1-3_0195_peptide_translation
   1346 H2O + 673 ATP + 673 GTP + 5 L-Tyrosyl-tRNA(Tyr) + 19 L-Alanyl-tRNA(Ala) + 12 L-Arginyl-tRNA(Arg) + 29 L-Asparaginyl-tRNA(Asn) + L-Cysteinyl-tRNA(Cys) + 11 L-Glutaminyl-tRNA(Gln) + 10 Glycyl-tRNA(Gly) + 6 L-Histidyl-tRNA(His) + 30 L-Isoleucyl-tRNA(Ile) + 36 L-Leucyl-tRNA(Leu) + 23 L-Lysine-tRNA (Lys) + 7 L-Methionyl-tRNA (Met) + 13 L-Phenylalanyl-tRNA(Phe) + 16 L-Prolyl-tRNA(Pro) + 25 L-Seryl-tRNA(Ser) + 18 L-Threonyl-tRNA(Thr) + 2 L-Tryptophanyl-tRNA(Trp) + 24 L-Valyl-tRNA(Val) + 23 L-Aspartyl-tRNA(Asp) + 26 L-Glutamyl-tRNA(Glu) → 1346 H+ + 1346 Phosphate + 673 ADP + 673 GDP + 5 tRNA(Tyr) + 19 tRNA(Ala) + 12 tRNA(Arg) + 29 tRNA(Asn) + tRNA(Cys) + 11 tRNA(Gln) + 10 tRNA(Gly) + 6 tRNA(His) + 30 tRNA(Ile) + 36 tRNA(Leu) + 23 tRNA(Lys) + 7 tRNA(Met) + 13 tRNA(Phe) + 16 tRNA(Pro) + 25 tRNA(Ser) + 18 tRNA(Thr) + 2 tRNA(Trp) + 24 tRNA(Val) + 23 tRNA(Asp) + 26 tRNA (Glu) + PAS_chr1-3_0195_peptide  (cytoplasm)

15308. r_PAS_chr1-3_0206_peptide_translation
   2286 H2O + 1143 ATP + 1143 GTP + 26 L-Tyrosyl-tRNA(Tyr) + 43 L-Alanyl-tRNA(Ala) + 17 L-Arginyl-tRNA(Arg) + 13 L-Asparaginyl-tRNA(Asn) + 14 L-Cysteinyl-tRNA(Cys) + 13 L-Glutaminyl-tRNA(Gln) + 47 Glycyl-tRNA(Gly) + 7 L-Histidyl-tRNA(His) + 51 L-Isoleucyl-tRNA(Ile) + 64 L-Leucyl-tRNA(Leu) + 16 L-Lysine-tRNA (Lys) + 19 L-Methionyl-tRNA (Met) + 30 L-Phenylalanyl-tRNA(Phe) + 23 L-Prolyl-tRNA(Pro) + 68 L-Seryl-tRNA(Ser) + 41 L-Threonyl-tRNA(Thr) + 8 L-Tryptophanyl-tRNA(Trp) + 33 L-Valyl-tRNA(Val) + 17 L-Aspartyl-tRNA(Asp) + 21 L-Glutamyl-tRNA(Glu) → 2286 H+ + 2286 Phosphate + 1143 ADP + 1143 GDP + 26 tRNA(Tyr) + 43 tRNA(Ala) + 17 tRNA(Arg) + 13 tRNA(Asn) + 14 tRNA(Cys) + 13 tRNA(Gln) + 47 tRNA(Gly) + 7 tRNA(His) + 51 tRNA(Ile) + 64 tRNA(Leu) + 16 tRNA(Lys) + 19 tRNA(Met) + 30 tRNA(Phe) + 23 tRNA(Pro) + 68 tRNA(Ser) + 41 tRNA(Thr) + 8 tRNA(Trp) + 33 tRNA(Val) + 17 tRNA(Asp) + 21 tRNA (Glu) + PAS_chr1-3_0206_peptide  (cytoplasm)

15309. r_PAS_chr1-3_0210_peptide_translation
   566 H2O + 283 ATP + 283 GTP + 9 L-Tyrosyl-tRNA(Tyr) + 5 L-Alanyl-tRNA(Ala) + 9 L-Arginyl-tRNA(Arg) + 7 L-Asparaginyl-tRNA(Asn) + L-Cysteinyl-tRNA(Cys) + 5 L-Glutaminyl-tRNA(Gln) + 9 Glycyl-tRNA(Gly) + 3 L-Histidyl-tRNA(His) + 3 L-Isoleucyl-tRNA(Ile) + 7 L-Leucyl-tRNA(Leu) + 12 L-Lysine-tRNA (Lys) + 4 L-Methionyl-tRNA (Met) + 6 L-Phenylalanyl-tRNA(Phe) + 11 L-Prolyl-tRNA(Pro) + 8 L-Seryl-tRNA(Ser) + 10 L-Threonyl-tRNA(Thr) + 5 L-Tryptophanyl-tRNA(Trp) + 11 L-Valyl-tRNA(Val) + 8 L-Aspartyl-tRNA(Asp) + 8 L-Glutamyl-tRNA(Glu) → 566 H+ + 566 Phosphate + 283 ADP + 283 GDP + 9 tRNA(Tyr) + 5 tRNA(Ala) + 9 tRNA(Arg) + 7 tRNA(Asn) + tRNA(Cys) + 5 tRNA(Gln) + 9 tRNA(Gly) + 3 tRNA(His) + 3 tRNA(Ile) + 7 tRNA(Leu) + 12 tRNA(Lys) + 4 tRNA(Met) + 6 tRNA(Phe) + 11 tRNA(Pro) + 8 tRNA(Ser) + 10 tRNA(Thr) + 5 tRNA(Trp) + 11 tRNA(Val) + 8 tRNA(Asp) + 8 tRNA (Glu) + PAS_chr1-3_0210_peptide  (cytoplasm)

15310. r_PAS_chr1-3_0211_peptide_translation
   1506 H2O + 753 ATP + 753 GTP + 8 L-Tyrosyl-tRNA(Tyr) + 28 L-Alanyl-tRNA(Ala) + 16 L-Arginyl-tRNA(Arg) + 16 L-Asparaginyl-tRNA(Asn) + 5 L-Cysteinyl-tRNA(Cys) + 9 L-Glutaminyl-tRNA(Gln) + 31 Glycyl-tRNA(Gly) + 6 L-Histidyl-tRNA(His) + 27 L-Isoleucyl-tRNA(Ile) + 31 L-Leucyl-tRNA(Leu) + 26 L-Lysine-tRNA (Lys) + 18 L-Methionyl-tRNA (Met) + 14 L-Phenylalanyl-tRNA(Phe) + 13 L-Prolyl-tRNA(Pro) + 28 L-Seryl-tRNA(Ser) + 13 L-Threonyl-tRNA(Thr) + 6 L-Tryptophanyl-tRNA(Trp) + 25 L-Valyl-tRNA(Val) + 30 L-Aspartyl-tRNA(Asp) + 26 L-Glutamyl-tRNA(Glu) → 1506 H+ + 1506 Phosphate + 753 ADP + 753 GDP + 8 tRNA(Tyr) + 28 tRNA(Ala) + 16 tRNA(Arg) + 16 tRNA(Asn) + 5 tRNA(Cys) + 9 tRNA(Gln) + 31 tRNA(Gly) + 6 tRNA(His) + 27 tRNA(Ile) + 31 tRNA(Leu) + 26 tRNA(Lys) + 18 tRNA(Met) + 14 tRNA(Phe) + 13 tRNA(Pro) + 28 tRNA(Ser) + 13 tRNA(Thr) + 6 tRNA(Trp) + 25 tRNA(Val) + 30 tRNA(Asp) + 26 tRNA (Glu) + PAS_chr1-3_0211_peptide  (cytoplasm)

15311. r_PAS_chr1-3_0212_peptide_translation
   1962 H2O + 981 ATP + 981 GTP + 19 L-Tyrosyl-tRNA(Tyr) + 28 L-Alanyl-tRNA(Ala) + 21 L-Arginyl-tRNA(Arg) + 18 L-Asparaginyl-tRNA(Asn) + 6 L-Cysteinyl-tRNA(Cys) + 21 L-Glutaminyl-tRNA(Gln) + 22 Glycyl-tRNA(Gly) + 17 L-Histidyl-tRNA(His) + 31 L-Isoleucyl-tRNA(Ile) + 47 L-Leucyl-tRNA(Leu) + 28 L-Lysine-tRNA (Lys) + 14 L-Methionyl-tRNA (Met) + 23 L-Phenylalanyl-tRNA(Phe) + 27 L-Prolyl-tRNA(Pro) + 29 L-Seryl-tRNA(Ser) + 36 L-Threonyl-tRNA(Thr) + 9 L-Tryptophanyl-tRNA(Trp) + 41 L-Valyl-tRNA(Val) + 28 L-Aspartyl-tRNA(Asp) + 25 L-Glutamyl-tRNA(Glu) → 1962 H+ + 1962 Phosphate + 981 ADP + 981 GDP + 19 tRNA(Tyr) + 28 tRNA(Ala) + 21 tRNA(Arg) + 18 tRNA(Asn) + 6 tRNA(Cys) + 21 tRNA(Gln) + 22 tRNA(Gly) + 17 tRNA(His) + 31 tRNA(Ile) + 47 tRNA(Leu) + 28 tRNA(Lys) + 14 tRNA(Met) + 23 tRNA(Phe) + 27 tRNA(Pro) + 29 tRNA(Ser) + 36 tRNA(Thr) + 9 tRNA(Trp) + 41 tRNA(Val) + 28 tRNA(Asp) + 25 tRNA (Glu) + PAS_chr1-3_0212_peptide  (cytoplasm)

15312. r_PAS_chr1-3_0218_peptide_translation
   1466 H2O + 733 ATP + 733 GTP + 17 L-Tyrosyl-tRNA(Tyr) + 19 L-Alanyl-tRNA(Ala) + 17 L-Arginyl-tRNA(Arg) + 17 L-Asparaginyl-tRNA(Asn) + 4 L-Cysteinyl-tRNA(Cys) + 9 L-Glutaminyl-tRNA(Gln) + 15 Glycyl-tRNA(Gly) + 9 L-Histidyl-tRNA(His) + 39 L-Isoleucyl-tRNA(Ile) + 34 L-Leucyl-tRNA(Leu) + 26 L-Lysine-tRNA (Lys) + 10 L-Methionyl-tRNA (Met) + 19 L-Phenylalanyl-tRNA(Phe) + 18 L-Prolyl-tRNA(Pro) + 29 L-Seryl-tRNA(Ser) + 15 L-Threonyl-tRNA(Thr) + 8 L-Tryptophanyl-tRNA(Trp) + 18 L-Valyl-tRNA(Val) + 28 L-Aspartyl-tRNA(Asp) + 15 L-Glutamyl-tRNA(Glu) → 1466 H+ + 1466 Phosphate + 733 ADP + 733 GDP + 17 tRNA(Tyr) + 19 tRNA(Ala) + 17 tRNA(Arg) + 17 tRNA(Asn) + 4 tRNA(Cys) + 9 tRNA(Gln) + 15 tRNA(Gly) + 9 tRNA(His) + 39 tRNA(Ile) + 34 tRNA(Leu) + 26 tRNA(Lys) + 10 tRNA(Met) + 19 tRNA(Phe) + 18 tRNA(Pro) + 29 tRNA(Ser) + 15 tRNA(Thr) + 8 tRNA(Trp) + 18 tRNA(Val) + 28 tRNA(Asp) + 15 tRNA (Glu) + PAS_chr1-3_0218_peptide  (cytoplasm)

15313. r_PAS_chr1-3_0220_peptide_translation
   1562 H2O + 781 ATP + 781 GTP + 22 L-Tyrosyl-tRNA(Tyr) + 22 L-Alanyl-tRNA(Ala) + 14 L-Arginyl-tRNA(Arg) + 25 L-Asparaginyl-tRNA(Asn) + 8 L-Cysteinyl-tRNA(Cys) + 11 L-Glutaminyl-tRNA(Gln) + 19 Glycyl-tRNA(Gly) + 9 L-Histidyl-tRNA(His) + 26 L-Isoleucyl-tRNA(Ile) + 40 L-Leucyl-tRNA(Leu) + 32 L-Lysine-tRNA (Lys) + 10 L-Methionyl-tRNA (Met) + 11 L-Phenylalanyl-tRNA(Phe) + 20 L-Prolyl-tRNA(Pro) + 29 L-Seryl-tRNA(Ser) + 21 L-Threonyl-tRNA(Thr) + L-Tryptophanyl-tRNA(Trp) + 26 L-Valyl-tRNA(Val) + 21 L-Aspartyl-tRNA(Asp) + 23 L-Glutamyl-tRNA(Glu) → 1562 H+ + 1562 Phosphate + 781 ADP + 781 GDP + 22 tRNA(Tyr) + 22 tRNA(Ala) + 14 tRNA(Arg) + 25 tRNA(Asn) + 8 tRNA(Cys) + 11 tRNA(Gln) + 19 tRNA(Gly) + 9 tRNA(His) + 26 tRNA(Ile) + 40 tRNA(Leu) + 32 tRNA(Lys) + 10 tRNA(Met) + 11 tRNA(Phe) + 20 tRNA(Pro) + 29 tRNA(Ser) + 21 tRNA(Thr) + tRNA(Trp) + 26 tRNA(Val) + 21 tRNA(Asp) + 23 tRNA (Glu) + PAS_chr1-3_0220_peptide  (cytoplasm)

15314. r_PAS_chr1-3_0225_peptide_translation
   6930 H2O + 3465 ATP + 3465 GTP + 87 L-Tyrosyl-tRNA(Tyr) + 81 L-Alanyl-tRNA(Ala) + 85 L-Arginyl-tRNA(Arg) + 80 L-Asparaginyl-tRNA(Asn) + 29 L-Cysteinyl-tRNA(Cys) + 65 L-Glutaminyl-tRNA(Gln) + 85 Glycyl-tRNA(Gly) + 39 L-Histidyl-tRNA(His) + 150 L-Isoleucyl-tRNA(Ile) + 203 L-Leucyl-tRNA(Leu) + 77 L-Lysine-tRNA (Lys) + 32 L-Methionyl-tRNA (Met) + 126 L-Phenylalanyl-tRNA(Phe) + 70 L-Prolyl-tRNA(Pro) + 134 L-Seryl-tRNA(Ser) + 94 L-Threonyl-tRNA(Thr) + 36 L-Tryptophanyl-tRNA(Trp) + 104 L-Valyl-tRNA(Val) + 68 L-Aspartyl-tRNA(Asp) + 87 L-Glutamyl-tRNA(Glu) → 6930 H+ + 6930 Phosphate + 3465 ADP + 3465 GDP + 87 tRNA(Tyr) + 81 tRNA(Ala) + 85 tRNA(Arg) + 80 tRNA(Asn) + 29 tRNA(Cys) + 65 tRNA(Gln) + 85 tRNA(Gly) + 39 tRNA(His) + 150 tRNA(Ile) + 203 tRNA(Leu) + 77 tRNA(Lys) + 32 tRNA(Met) + 126 tRNA(Phe) + 70 tRNA(Pro) + 134 tRNA(Ser) + 94 tRNA(Thr) + 36 tRNA(Trp) + 104 tRNA(Val) + 68 tRNA(Asp) + 87 tRNA (Glu) + PAS_chr1-3_0225_peptide  (cytoplasm)

15315. r_PAS_chr1-3_0226_peptide_translation
   2158 H2O + 1079 ATP + 1079 GTP + 27 L-Tyrosyl-tRNA(Tyr) + 47 L-Alanyl-tRNA(Ala) + 7 L-Arginyl-tRNA(Arg) + 26 L-Asparaginyl-tRNA(Asn) + 16 L-Cysteinyl-tRNA(Cys) + 13 L-Glutaminyl-tRNA(Gln) + 43 Glycyl-tRNA(Gly) + L-Histidyl-tRNA(His) + 25 L-Isoleucyl-tRNA(Ile) + 34 L-Leucyl-tRNA(Leu) + 21 L-Lysine-tRNA (Lys) + 14 L-Methionyl-tRNA (Met) + 23 L-Phenylalanyl-tRNA(Phe) + 14 L-Prolyl-tRNA(Pro) + 77 L-Seryl-tRNA(Ser) + 38 L-Threonyl-tRNA(Thr) + 5 L-Tryptophanyl-tRNA(Trp) + 35 L-Valyl-tRNA(Val) + 45 L-Aspartyl-tRNA(Asp) + 28 L-Glutamyl-tRNA(Glu) → 2158 H+ + 2158 Phosphate + 1079 ADP + 1079 GDP + 27 tRNA(Tyr) + 47 tRNA(Ala) + 7 tRNA(Arg) + 26 tRNA(Asn) + 16 tRNA(Cys) + 13 tRNA(Gln) + 43 tRNA(Gly) + tRNA(His) + 25 tRNA(Ile) + 34 tRNA(Leu) + 21 tRNA(Lys) + 14 tRNA(Met) + 23 tRNA(Phe) + 14 tRNA(Pro) + 77 tRNA(Ser) + 38 tRNA(Thr) + 5 tRNA(Trp) + 35 tRNA(Val) + 45 tRNA(Asp) + 28 tRNA (Glu) + PAS_chr1-3_0226_peptide  (cytoplasm)

15316. r_PAS_chr1-3_0235_peptide_translation
   1526 H2O + 763 ATP + 763 GTP + 22 L-Tyrosyl-tRNA(Tyr) + 13 L-Alanyl-tRNA(Ala) + 21 L-Arginyl-tRNA(Arg) + 24 L-Asparaginyl-tRNA(Asn) + 5 L-Cysteinyl-tRNA(Cys) + 11 L-Glutaminyl-tRNA(Gln) + 15 Glycyl-tRNA(Gly) + 9 L-Histidyl-tRNA(His) + 25 L-Isoleucyl-tRNA(Ile) + 41 L-Leucyl-tRNA(Leu) + 19 L-Lysine-tRNA (Lys) + 6 L-Methionyl-tRNA (Met) + 20 L-Phenylalanyl-tRNA(Phe) + 15 L-Prolyl-tRNA(Pro) + 33 L-Seryl-tRNA(Ser) + 28 L-Threonyl-tRNA(Thr) + L-Tryptophanyl-tRNA(Trp) + 28 L-Valyl-tRNA(Val) + 22 L-Aspartyl-tRNA(Asp) + 23 L-Glutamyl-tRNA(Glu) → 1526 H+ + 1526 Phosphate + 763 ADP + 763 GDP + 22 tRNA(Tyr) + 13 tRNA(Ala) + 21 tRNA(Arg) + 24 tRNA(Asn) + 5 tRNA(Cys) + 11 tRNA(Gln) + 15 tRNA(Gly) + 9 tRNA(His) + 25 tRNA(Ile) + 41 tRNA(Leu) + 19 tRNA(Lys) + 6 tRNA(Met) + 20 tRNA(Phe) + 15 tRNA(Pro) + 33 tRNA(Ser) + 28 tRNA(Thr) + tRNA(Trp) + 28 tRNA(Val) + 22 tRNA(Asp) + 23 tRNA (Glu) + PAS_chr1-3_0235_peptide  (cytoplasm)

15317. r_PAS_chr1-3_0238_peptide_translation
   1970 H2O + 985 ATP + 985 GTP + 30 L-Tyrosyl-tRNA(Tyr) + 14 L-Alanyl-tRNA(Ala) + 19 L-Arginyl-tRNA(Arg) + 36 L-Asparaginyl-tRNA(Asn) + 5 L-Cysteinyl-tRNA(Cys) + 19 L-Glutaminyl-tRNA(Gln) + 19 Glycyl-tRNA(Gly) + 12 L-Histidyl-tRNA(His) + 24 L-Isoleucyl-tRNA(Ile) + 62 L-Leucyl-tRNA(Leu) + 40 L-Lysine-tRNA (Lys) + 9 L-Methionyl-tRNA (Met) + 22 L-Phenylalanyl-tRNA(Phe) + 23 L-Prolyl-tRNA(Pro) + 41 L-Seryl-tRNA(Ser) + 37 L-Threonyl-tRNA(Thr) + 7 L-Tryptophanyl-tRNA(Trp) + 25 L-Valyl-tRNA(Val) + 30 L-Aspartyl-tRNA(Asp) + 18 L-Glutamyl-tRNA(Glu) → 1970 H+ + 1970 Phosphate + 985 ADP + 985 GDP + 30 tRNA(Tyr) + 14 tRNA(Ala) + 19 tRNA(Arg) + 36 tRNA(Asn) + 5 tRNA(Cys) + 19 tRNA(Gln) + 19 tRNA(Gly) + 12 tRNA(His) + 24 tRNA(Ile) + 62 tRNA(Leu) + 40 tRNA(Lys) + 9 tRNA(Met) + 22 tRNA(Phe) + 23 tRNA(Pro) + 41 tRNA(Ser) + 37 tRNA(Thr) + 7 tRNA(Trp) + 25 tRNA(Val) + 30 tRNA(Asp) + 18 tRNA (Glu) + PAS_chr1-3_0238_peptide  (cytoplasm)

15318. r_PAS_chr1-3_0239_peptide_translation
   2194 H2O + 1097 ATP + 1097 GTP + 27 L-Tyrosyl-tRNA(Tyr) + 22 L-Alanyl-tRNA(Ala) + 30 L-Arginyl-tRNA(Arg) + 22 L-Asparaginyl-tRNA(Asn) + 11 L-Cysteinyl-tRNA(Cys) + 14 L-Glutaminyl-tRNA(Gln) + 39 Glycyl-tRNA(Gly) + 20 L-Histidyl-tRNA(His) + 39 L-Isoleucyl-tRNA(Ile) + 44 L-Leucyl-tRNA(Leu) + 44 L-Lysine-tRNA (Lys) + 15 L-Methionyl-tRNA (Met) + 17 L-Phenylalanyl-tRNA(Phe) + 24 L-Prolyl-tRNA(Pro) + 32 L-Seryl-tRNA(Ser) + 32 L-Threonyl-tRNA(Thr) + 6 L-Tryptophanyl-tRNA(Trp) + 35 L-Valyl-tRNA(Val) + 29 L-Aspartyl-tRNA(Asp) + 46 L-Glutamyl-tRNA(Glu) → 2194 H+ + 2194 Phosphate + 1097 ADP + 1097 GDP + 27 tRNA(Tyr) + 22 tRNA(Ala) + 30 tRNA(Arg) + 22 tRNA(Asn) + 11 tRNA(Cys) + 14 tRNA(Gln) + 39 tRNA(Gly) + 20 tRNA(His) + 39 tRNA(Ile) + 44 tRNA(Leu) + 44 tRNA(Lys) + 15 tRNA(Met) + 17 tRNA(Phe) + 24 tRNA(Pro) + 32 tRNA(Ser) + 32 tRNA(Thr) + 6 tRNA(Trp) + 35 tRNA(Val) + 29 tRNA(Asp) + 46 tRNA (Glu) + PAS_chr1-3_0239_peptide  (cytoplasm)

15319. r_PAS_chr1-3_0240_peptide_translation
   1062 H2O + 531 ATP + 531 GTP + 19 L-Tyrosyl-tRNA(Tyr) + 7 L-Alanyl-tRNA(Ala) + 11 L-Arginyl-tRNA(Arg) + 17 L-Asparaginyl-tRNA(Asn) + 5 L-Cysteinyl-tRNA(Cys) + 14 L-Glutaminyl-tRNA(Gln) + 9 Glycyl-tRNA(Gly) + 7 L-Histidyl-tRNA(His) + 19 L-Isoleucyl-tRNA(Ile) + 34 L-Leucyl-tRNA(Leu) + 19 L-Lysine-tRNA (Lys) + 7 L-Methionyl-tRNA (Met) + 8 L-Phenylalanyl-tRNA(Phe) + 10 L-Prolyl-tRNA(Pro) + 20 L-Seryl-tRNA(Ser) + 11 L-Threonyl-tRNA(Thr) + 3 L-Tryptophanyl-tRNA(Trp) + 9 L-Valyl-tRNA(Val) + 21 L-Aspartyl-tRNA(Asp) + 15 L-Glutamyl-tRNA(Glu) → 1062 H+ + 1062 Phosphate + 531 ADP + 531 GDP + 19 tRNA(Tyr) + 7 tRNA(Ala) + 11 tRNA(Arg) + 17 tRNA(Asn) + 5 tRNA(Cys) + 14 tRNA(Gln) + 9 tRNA(Gly) + 7 tRNA(His) + 19 tRNA(Ile) + 34 tRNA(Leu) + 19 tRNA(Lys) + 7 tRNA(Met) + 8 tRNA(Phe) + 10 tRNA(Pro) + 20 tRNA(Ser) + 11 tRNA(Thr) + 3 tRNA(Trp) + 9 tRNA(Val) + 21 tRNA(Asp) + 15 tRNA (Glu) + PAS_chr1-3_0240_peptide  (cytoplasm)

15320. r_PAS_chr1-3_0244_peptide_translation
   1950 H2O + 975 ATP + 975 GTP + 18 L-Tyrosyl-tRNA(Tyr) + 31 L-Alanyl-tRNA(Ala) + 30 L-Arginyl-tRNA(Arg) + 16 L-Asparaginyl-tRNA(Asn) + 5 L-Cysteinyl-tRNA(Cys) + 13 L-Glutaminyl-tRNA(Gln) + 38 Glycyl-tRNA(Gly) + 4 L-Histidyl-tRNA(His) + 31 L-Isoleucyl-tRNA(Ile) + 43 L-Leucyl-tRNA(Leu) + 40 L-Lysine-tRNA (Lys) + 14 L-Methionyl-tRNA (Met) + 20 L-Phenylalanyl-tRNA(Phe) + 12 L-Prolyl-tRNA(Pro) + 33 L-Seryl-tRNA(Ser) + 21 L-Threonyl-tRNA(Thr) + 3 L-Tryptophanyl-tRNA(Trp) + 43 L-Valyl-tRNA(Val) + 38 L-Aspartyl-tRNA(Asp) + 34 L-Glutamyl-tRNA(Glu) → 1950 H+ + 1950 Phosphate + 975 ADP + 975 GDP + 18 tRNA(Tyr) + 31 tRNA(Ala) + 30 tRNA(Arg) + 16 tRNA(Asn) + 5 tRNA(Cys) + 13 tRNA(Gln) + 38 tRNA(Gly) + 4 tRNA(His) + 31 tRNA(Ile) + 43 tRNA(Leu) + 40 tRNA(Lys) + 14 tRNA(Met) + 20 tRNA(Phe) + 12 tRNA(Pro) + 33 tRNA(Ser) + 21 tRNA(Thr) + 3 tRNA(Trp) + 43 tRNA(Val) + 38 tRNA(Asp) + 34 tRNA (Glu) + PAS_chr1-3_0244_peptide  (cytoplasm)

15321. r_PAS_chr1-3_0248_peptide_translation
   1006 H2O + 503 ATP + 503 GTP + 6 L-Tyrosyl-tRNA(Tyr) + 15 L-Alanyl-tRNA(Ala) + 7 L-Arginyl-tRNA(Arg) + 5 L-Asparaginyl-tRNA(Asn) + 2 L-Cysteinyl-tRNA(Cys) + 11 L-Glutaminyl-tRNA(Gln) + 19 Glycyl-tRNA(Gly) + 2 L-Histidyl-tRNA(His) + 24 L-Isoleucyl-tRNA(Ile) + 30 L-Leucyl-tRNA(Leu) + 18 L-Lysine-tRNA (Lys) + 2 L-Methionyl-tRNA (Met) + 14 L-Phenylalanyl-tRNA(Phe) + 10 L-Prolyl-tRNA(Pro) + 28 L-Seryl-tRNA(Ser) + 14 L-Threonyl-tRNA(Thr) + 2 L-Tryptophanyl-tRNA(Trp) + 20 L-Valyl-tRNA(Val) + 8 L-Aspartyl-tRNA(Asp) + 14 L-Glutamyl-tRNA(Glu) → 1006 H+ + 1006 Phosphate + 503 ADP + 503 GDP + 6 tRNA(Tyr) + 15 tRNA(Ala) + 7 tRNA(Arg) + 5 tRNA(Asn) + 2 tRNA(Cys) + 11 tRNA(Gln) + 19 tRNA(Gly) + 2 tRNA(His) + 24 tRNA(Ile) + 30 tRNA(Leu) + 18 tRNA(Lys) + 2 tRNA(Met) + 14 tRNA(Phe) + 10 tRNA(Pro) + 28 tRNA(Ser) + 14 tRNA(Thr) + 2 tRNA(Trp) + 20 tRNA(Val) + 8 tRNA(Asp) + 14 tRNA (Glu) + PAS_chr1-3_0248_peptide  (cytoplasm)